# Cardiolipin Biosynthesis CL(20:4(5Z,8Z,11Z,14Z)/22:5(7Z,10Z,13Z,16Z,19Z)/22:6(4Z,7Z,10Z,13Z,16Z,19Z)/22:5(7Z,10Z,13Z,16Z,19Z)) (SMP0072209, PW073225)

Organism: Mus musculus
Category: Metabolic

## Description
Cardiolipin (CL) is an important component of the inner mitochondrial membrane where it constitutes about 20% of the total lipid composition. It is essential for the optimal function of numerous enzymes that are involved in mitochondrial energy metabolism (Wikipedia). Cardiolipin biosynthesis occurs mainly in the mitochondria, but there also exists an alternative synthesis route for CDP-diacylglycerol that takes place in the endoplasmic reticulum. This second route may supplement this pathway. All membrane-localized enzymes are coloured dark green in the image. First, dihydroxyacetone phosphate (or glycerone phosphate) from glycolysis is used by the cytosolic enzyme glycerol-3-phosphate dehydrogenase [NAD(+)] to synthesize sn-glycerol 3-phosphate. Second, the mitochondrial outer membrane enzyme glycerol-3-phosphate acyltransferase esterifies an acyl-group to the sn-1 position of sn-glycerol 3-phosphate to form 1-acyl-sn-glycerol 3-phosphate (lysophosphatidic acid or LPA). Third, the enzyme 1-acyl-sn-glycerol-3-phosphate acyltransferase converts LPA into phosphatidic acid (PA or 1,2-diacyl-sn-glycerol 3-phosphate) by esterifying an acyl-group to the sn-2 position of the glycerol backbone. PA is then transferred to the inner mitochondrial membrane to continue cardiolipin synthesis. Fourth, magnesium-dependent phosphatidate cytidylyltransferase catalyzes the conversion of PA into CDP-diacylglycerol. Fifth, CDP-diacylglycerol--glycerol-3-phosphate 3-phosphatidyltransferase synthesizes phosphatidylglycerophosphate (PGP). Sixth, phosphatidylglycerophosphatase and protein-tyrosine phosphatase dephosphorylates PGP to form phosphatidylglycerol (PG). Last, cardiolipin synthase catalyzes the synthesis of cardiolipin by transferring a phosphatidyl group from a second CDP-diacylglycerol to PG. It requires a divalent metal cation cofactor.

## Reactions and transport
1. NADH + Dihydroxyacetone phosphate + Hydrogen Ion => NAD + Glycerol 3-phosphate; catalysed by Glycerol-3-phosphate dehydrogenase [NAD(+)], cytoplasmic (Gpd1)
2. Arachidonyl-CoA + Glycerol 3-phosphate => Coenzyme A + LPA(20:4(5Z,8Z,11Z,14Z)/0:0); catalysed by Glycerol-3-phosphate acyltransferase 1, mitochondrial (Gpam)
3. Clupanodonoyl-CoA + LPA(20:4(5Z,8Z,11Z,14Z)/0:0) => Coenzyme A + PA(20:4(5Z,8Z,11Z,14Z)/22:5(7Z,10Z,13Z,16Z,19Z)); catalysed by 1-acyl-sn-glycerol-3-phosphate acyltransferase epsilon (Agpat5)
4. Transport: PA(20:4(5Z,8Z,11Z,14Z)/22:5(7Z,10Z,13Z,16Z,19Z)) [Mitochondrial Outer Membrane] => PA(20:4(5Z,8Z,11Z,14Z)/22:5(7Z,10Z,13Z,16Z,19Z)) [Mitochondrial Inner Membrane]
5. Cytidine triphosphate + PA(20:4(5Z,8Z,11Z,14Z)/22:5(7Z,10Z,13Z,16Z,19Z)) => CDP-DG(20:4(5Z,8Z,11Z,14Z)/22:5(7Z,10Z,13Z,16Z,19Z)) + Pyrophosphate; catalysed by Phosphatidate cytidylyltransferase 2 (Cds2); EC 2.7.7.41
6. CDP-DG(20:4(5Z,8Z,11Z,14Z)/22:5(7Z,10Z,13Z,16Z,19Z)) + Glycerol 3-phosphate => Cytidine monophosphate + PGP(20:4(5Z,8Z,11Z,14Z)/22:5(7Z,10Z,13Z,16Z,19Z)); catalysed by CDP-diacylglycerol--glycerol-3-phosphate 3-phosphatidyltransferase, mitochondrial (Pgs1); EC 2.7.8.5
7. PGP(20:4(5Z,8Z,11Z,14Z)/22:5(7Z,10Z,13Z,16Z,19Z)) + Water => PG(20:4(5Z,8Z,11Z,14Z)/22:5(7Z,10Z,13Z,16Z,19Z)) + Phosphate; catalysed by Phosphatidylglycerophosphatase and protein-tyrosine phosphatase 1 (Ptpmt1)
8. PG(20:4(5Z,8Z,11Z,14Z)/22:5(7Z,10Z,13Z,16Z,19Z)) + CDP-DG(22:6(4Z,7Z,10Z,13Z,16Z,19Z)/22:5(7Z,10Z,13Z,16Z,19Z)) => Cytidine monophosphate + CL(20:4(5Z,8Z,11Z,14Z)/22:5(7Z,10Z,13Z,16Z,19Z)/22:6(4Z,7Z,10Z,13Z,16Z,19Z)/22:5(7Z,10Z,13Z,16Z,19Z)); catalysed by Cardiolipin synthase (CMP-forming) (Crls1)

## Linked pathways
Glycolysis via Dihydroxyacetone phosphate

## Proteins
Glycerol-3-phosphate acyltransferase 1, mitochondrial (Gpam, Q61586); Phosphatidylglycerophosphatase and protein-tyrosine phosphatase 1 (Ptpmt1, Q66GT5); CDP-diacylglycerol--glycerol-3-phosphate 3-phosphatidyltransferase, mitochondrial (Pgs1, Q8BHF7); Phosphatidate cytidylyltransferase 2 (Cds2, Q99L43); 1-acyl-sn-glycerol-3-phosphate acyltransferase epsilon (Agpat5, Q9D1E8); Cardiolipin synthase (CMP-forming) (Crls1, Q80ZM8); Glycerol-3-phosphate dehydrogenase [NAD(+)], cytoplasmic (Gpd1, P13707)

## Metabolites
Arachidonyl-CoA; CDP-DG(20:4(5Z,8Z,11Z,14Z)/22:5(7Z,10Z,13Z,16Z,19Z)); CDP-DG(22:6(4Z,7Z,10Z,13Z,16Z,19Z)/22:5(7Z,10Z,13Z,16Z,19Z)); CL(20:4(5Z,8Z,11Z,14Z)/22:5(7Z,10Z,13Z,16Z,19Z)/22:6(4Z,7Z,10Z,13Z,16Z,19Z)/22:5(7Z,10Z,13Z,16Z,19Z)); Clupanodonoyl-CoA; Coenzyme A; Cytidine monophosphate; Cytidine triphosphate; Dihydroxyacetone phosphate; Glycerol 3-phosphate; Hydrogen Ion; LPA(20:4(5Z,8Z,11Z,14Z)/0:0); NAD; NADH; PA(20:4(5Z,8Z,11Z,14Z)/22:5(7Z,10Z,13Z,16Z,19Z)); PG(20:4(5Z,8Z,11Z,14Z)/22:5(7Z,10Z,13Z,16Z,19Z)); PGP(20:4(5Z,8Z,11Z,14Z)/22:5(7Z,10Z,13Z,16Z,19Z)); Phosphate; Pyrophosphate; Water